380_genome (pavan-kumar-s/community_modelling): chorismate biosynthesis from 3-dehydroquinate
Organism: an organism or community that the file does not name
6 reactions and 4 genes.

reaction | equation | compartment | EC | gene rule | PMID
rxn01739_c0: ATP:shikimate 3-phosphotransferase | ATP + Shikimate => H+ + ADP + 3-phosphoshikimate | cytosol | 2.7.1.71 | - | -
rxn02476_c0: Phosphoenolpyruvate:3-phosphoshikimate 5-O-(1-carboxyvinyl)-transferase | Phosphoenolpyruvate + 3-phosphoshikimate <=> Phosphate + 5-O--1-Carboxyvinyl-3-phosphoshikimate | cytosol | 2.5.1.19 | NODE_17_51146_52435 | -
rxn01255_c0: 5-O-(1-Carboxyvinyl)-3-phosphoshikimate phosphate-lyase (chorismate-forming) | 5-O--1-Carboxyvinyl-3-phosphoshikimate => Phosphate + Chorismate | cytosol | 4.2.3.5, 4.6.1.4 | NODE_4_178115_177096 | -
rxn01740_c0: Shikimate:NADP+ 3-oxidoreductase | NADP + Shikimate <=> H+ + NADPH + 3-Dehydroshikimate | cytosol | 1.1.1.25 | NODE_3_176807_175974 | -
rxn01741_c0: Shikimate:NADP+ 5-oxidoreductase | NADP + Shikimate <=> H+ + NADPH + 5-Dehydroshikimate | cytosol | 1.1.1.25 | NODE_3_176807_175974 | -
rxn02213_c0: 3-Dehydroquinate hydro-lyase | 5-Dehydroquinate => H2O + 3-Dehydroshikimate | cytosol | 4.2.1.10 | NODE_22_191_940 | -

Genes: NODE_4_178115_177096, NODE_3_176807_175974, NODE_22_191_940, NODE_17_51146_52435